One subsystem of BP (cumbof/muODE), a genome-scale metabolic model of an organism or community that the file does not name: 12 reactions and 5 genes.

1. (3R)-3-Hydroxybutanoyl-[acyl-carrier-protein] hydro-lyase, EC 2.3.1.85, 2.3.1.86
   D-3-Hydroxyhexanoyl-[acp] <=> H2O + (2E)-Hexenoyl-[acp]  (cytosol)
   Genes: ABXX02000001_1_355 or ABXX02000003_1_138 or ABXX02000003_1_200 or ABXX02000003_1_322 or ABXX02000005_1_97

2. (3R)-3-Hydroxypalmitoyl-[acyl-carrier-protein] hydro-lyase, EC 2.3.1.85, 2.3.1.86
   R-3-hydroxypalmitoyl-acyl-carrierprotein- <=> H2O + (2E)-Hexadecenoyl-[acp]  (cytosol)
   Genes: ABXX02000001_1_355 or ABXX02000003_1_138 or ABXX02000003_1_200 or ABXX02000003_1_322 or ABXX02000005_1_97

3. (3R)-3-Hydroxybutanoyl-[acyl-carrier-protein] hydro-lyase, EC 2.3.1.85, 2.3.1.86
   (R)-3-Hydroxyoctanoyl-[acyl-carrier protein] => H2O + (2E)-Octenoyl-[acp]  (cytosol)
   Genes: ABXX02000001_1_355 or ABXX02000003_1_138 or ABXX02000003_1_200 or ABXX02000003_1_322 or ABXX02000005_1_97

4. (3R)-3-Hydroxypalmitoyl-[acyl-carrier-protein] hydro-lyase, EC 2.3.1.85, 2.3.1.86
   HMA <=> H2O + (2E)-Tetradecenoyl-[acp]  (cytosol)
   Genes: ABXX02000001_1_355 or ABXX02000003_1_138 or ABXX02000003_1_200 or ABXX02000003_1_322 or ABXX02000005_1_97

5. (3R)-3-Hydroxypalmitoyl-[acyl-carrier-protein]:NADP+ oxidoreductase, EC 2.3.1.85, 2.3.1.86
   NADP + R-3-hydroxypalmitoyl-acyl-carrierprotein- <=> H+ + NADPH + 3-oxohexadecanoyl-acp  (cytosol)
   Genes: ABXX02000001_1_355 or ABXX02000003_1_138 or ABXX02000003_1_200 or ABXX02000003_1_322 or ABXX02000005_1_97

6. (3R)-3-Hydroxyhexanoyl-[acyl-carrier-protein]:NADP+ oxidoreductase, EC 2.3.1.85, 2.3.1.86
   NADP + D-3-Hydroxyhexanoyl-[acp] <=> H+ + NADPH + 3-Oxohexanoyl-[acp]  (cytosol)
   Genes: ABXX02000001_1_355 or ABXX02000003_1_138 or ABXX02000003_1_200 or ABXX02000003_1_322 or ABXX02000005_1_97

7. (3R)-3-Hydroxydecanoyl-[acyl-carrier-protein]:NADP+ oxidoreductase, EC 2.3.1.85, 2.3.1.86
   H+ + NADPH + 3-oxodecanoyl-acp => NADP + (R)-3-Hydroxydecanoyl-[acyl-carrier protein]  (cytosol)
   Genes: ABXX02000001_1_355 or ABXX02000003_1_138 or ABXX02000003_1_200 or ABXX02000003_1_322 or ABXX02000005_1_97

8. (3R)-3-Hydroxybutanoyl-[acyl-carrier-protein] hydro-lyase, EC 2.3.1.85, 2.3.1.86
   (R)-3-Hydroxydecanoyl-[acyl-carrier protein] <=> H2O + (2E)-Decenoyl-[acp]  (cytosol)
   Genes: ABXX02000001_1_355 or ABXX02000003_1_138 or ABXX02000003_1_200 or ABXX02000003_1_322 or ABXX02000005_1_97

9. (3R)-3-Hydroxybutanoyl-[acyl-carrier protein]:NADP+ oxidoreductase, EC 2.3.1.85, 2.3.1.86
   NADP + (R)-3-Hydroxybutanoyl-[acyl-carrier protein] <=> H+ + NADPH + Acetoacetyl-ACP  (cytosol)
   Genes: ABXX02000001_1_355 or ABXX02000003_1_138 or ABXX02000003_1_200 or ABXX02000003_1_322 or ABXX02000005_1_97

10. (3R)-3-Hydroxydodecanoyl-[acyl-carrier-protein]:NADP+ oxidoreductase, EC 2.3.1.85, 2.3.1.86
   NADP + D-3-Hydroxydodecanoyl-[acp] <=> H+ + NADPH + 3-oxododecanoyl-acp  (cytosol)
   Genes: ABXX02000001_1_355 or ABXX02000003_1_138 or ABXX02000003_1_200 or ABXX02000003_1_322 or ABXX02000005_1_97

11. (3R)-3-Hydroxyoctanoyl-[acyl-carrier-protein]:NADP+ oxidoreductase, EC 2.3.1.85, 2.3.1.86
   NADP + (R)-3-Hydroxyoctanoyl-[acyl-carrier protein] <=> H+ + NADPH + 3-oxooctanoyl-acp  (cytosol)
   Genes: ABXX02000001_1_355 or ABXX02000003_1_138 or ABXX02000003_1_200 or ABXX02000003_1_322 or ABXX02000005_1_97

12. (3R)-3-Hydroxytetradecanoyl-[acyl-carrier-protein]:NADP+ oxidoreductase, EC 2.3.1.85, 2.3.1.86
   NADP + HMA <=> H+ + NADPH + 3-oxotetradecanoyl-acp  (cytosol)
   Genes: ABXX02000001_1_355 or ABXX02000003_1_138 or ABXX02000003_1_200 or ABXX02000003_1_322 or ABXX02000005_1_97

Genes: ABXX02000001_1_355, ABXX02000003_1_138, ABXX02000003_1_200, ABXX02000003_1_322, ABXX02000005_1_97

Subsystem: PWY-8427